filtered-Reactions.tbl (DriesClose/Validation-PaRMMoSaHN): Rubisco shunt
Organism: an organism or community that the file does not name
22 reactions and 11 genes.

- 2-Phospho-D-glycerate ⇌ H2O + Phosphoenolpyruvate in the cytosol. 2-phospho-D-glycerate hydro-lyase (phosphoenolpyruvate-forming) (EC 4.2.1.11), encoded by EGBHEG_25955.
- H+ + ADP + Phosphoenolpyruvate → Pyruvate + ATP in the cytosol. ATP:pyruvate 2-O-phosphotransferase (EC 2.7.1.40), encoded by EGBHEG_06850 or EGBHEG_25260.
- H+ + Phosphoenolpyruvate + GDP → Pyruvate + GTP in the cytosol. GTP:pyruvate 2-O-phosphotransferase (EC 2.7.1.40), encoded by EGBHEG_06850 or EGBHEG_25260.
- H+ + Phosphoenolpyruvate + CDP → Pyruvate + CTP in the cytosol. CTP:pyruvate 2-O-phosphotransferase (EC 2.7.1.40), encoded by EGBHEG_06850 or EGBHEG_25260.
- H+ + UDP + Phosphoenolpyruvate → Pyruvate + UTP in the cytosol. UTP:pyruvate 2-O-phosphotransferase (EC 2.7.1.40), encoded by EGBHEG_06850 or EGBHEG_25260.
- H+ + Phosphoenolpyruvate + IDP → Pyruvate + ITP in the cytosol. ITP:pyruvate 2-O-phosphotransferase (EC 2.7.1.40), encoded by EGBHEG_06850 or EGBHEG_25260.
- H+ + Phosphoenolpyruvate + dADP → Pyruvate + dATP in the cytosol. dATP:pyruvate 2-O-phosphotransferase (EC 2.7.1.40), encoded by EGBHEG_06850 or EGBHEG_25260.
- H+ + Phosphoenolpyruvate + dGDP → Pyruvate + dGTP in the cytosol. dGTP:pyruvate 2-O-phosphotransferase (EC 2.7.1.40), encoded by EGBHEG_06850 or EGBHEG_25260.
- H+ + Phosphoenolpyruvate + NDP → Pyruvate + NTP in the cytosol. NTP:pyruvate O2-phosphotransferase (EC 2.7.1.40), encoded by EGBHEG_06850 or EGBHEG_25260.
- 2-Phospho-D-glycerate ⇌ 3-Phosphoglycerate in the cytosol. 2-Phospho-D-glycerate 2,3-phosphomutase (EC 5.4.2.12), encoded by EGBHEG_25945.
- D-Ribulose5-phosphate ⇌ D-Xylulose5-phosphate in the cytosol. D-Ribulose-5-phosphate 3-epimerase (EC 5.1.3.1), encoded by EGBHEG_09675 or EGBHEG_19430 or EGBHEG_25675.
- D-fructose-6-phosphate + Glyceraldehyde3-phosphate ⇌ D-Xylulose5-phosphate + D-Erythrose4-phosphate in the cytosol. D-Fructose 6-phosphate:D-glyceraldehyde-3-phosphate glycolaldehyde transferase (EC 2.2.1.1), encoded by EGBHEG_03105 or EGBHEG_07880 or EGBHEG_07930 or EGBHEG_09055.
- Glyceraldehyde3-phosphate + Sedoheptulose7-phosphate ⇌ ribose-5-phosphate + D-Xylulose5-phosphate in the cytosol. Sedoheptulose-7-phosphate:D-glyceraldehyde-3-phosphate glycolaldehyde transferase (EC 2.2.1.1), encoded by EGBHEG_03105 or EGBHEG_07880 or EGBHEG_07930 or EGBHEG_09055.
- ribose-5-phosphate + Aminofructose 6-phosphate ⇌ Sedoheptulose7-phosphate + Iminoerythrose 4-phosphate in the cytosol. sedoheptulose-7-phosphate:D-glyceraldehyde-3-phosphate glycolaldehydetransferase (EC 2.2.1.1), encoded by EGBHEG_03105 or EGBHEG_07880 or EGBHEG_07930 or EGBHEG_09055.
- TPP + Sedoheptulose7-phosphate ⇌ ribose-5-phosphate + 2-(1,2-Dihydroxyethyl)-TPP in the cytosol. D-Sedoheptulose-7-phosphate:thiamin diphosphate glycolaldehydetransferase (EC 2.2.1.1), encoded by EGBHEG_03105 or EGBHEG_07880 or EGBHEG_07930 or EGBHEG_09055.
- TPP + D-Xylulose5-phosphate ⇌ Glyceraldehyde3-phosphate + 2-(1,2-Dihydroxyethyl)-TPP in the cytosol. D-xylulose-5-phosphate:thiamin diphosphate glycolaldehydetransferase (EC 2.2.1.1), encoded by EGBHEG_03105 or EGBHEG_07880 or EGBHEG_07930 or EGBHEG_09055.
- Glyceraldehyde3-phosphate + Sedoheptulose7-phosphate ⇌ D-Xylulose5-phosphate + alpha-D-Ribose 5-phosphate in the cytosol. Sedoheptulose-7-phosphate:D-glyceraldehyde-3-phosphate glycolaldehyde transferase (EC 2.2.1.1), encoded by EGBHEG_03105 or EGBHEG_07880 or EGBHEG_07930 or EGBHEG_09055.
- Glyceraldehyde3-phosphate + 6-O-phosphonato-beta-D-fructofuranose ⇌ D-Xylulose5-phosphate + D-Erythrose4-phosphate in the cytosol. beta-D-Fructose 6-phosphate:D-glyceraldehyde-3-phosphate glycolaldehyde transferase (EC 2.2.1.1), encoded by EGBHEG_03105 or EGBHEG_07880 or EGBHEG_07930 or EGBHEG_09055.
- Aminofructose 6-phosphate + alpha-D-Ribose 5-phosphate ⇌ Sedoheptulose7-phosphate + Iminoerythrose 4-phosphate in the cytosol. sedoheptulose-7-phosphate:D-glyceraldehyde-3-phosphate glycolaldehydetransferase (EC 2.2.1.1), encoded by EGBHEG_03105 or EGBHEG_07880 or EGBHEG_07930 or EGBHEG_09055.
- TPP + Sedoheptulose7-phosphate ⇌ 2-(1,2-Dihydroxyethyl)-TPP + alpha-D-Ribose 5-phosphate in the cytosol. D-Sedoheptulose-7-phosphate:thiamin diphosphate glycolaldehydetransferase (EC 2.2.1.1), encoded by EGBHEG_03105 or EGBHEG_07880 or EGBHEG_07930 or EGBHEG_09055.
- 3-Phospho-D-erythronate ⇌ H2O + Phosphoenol-4-deoxy-3-tetrulosonate in the cytosol. 3-Phospho-D-erythronate hydro-lyase (EC 4.2.1.11), encoded by EGBHEG_25955.
- L-ribulose-5-phosphate ⇌ L-Xylulose 5-phosphate in the cytosol. Ribulose Phosphate 3 Epimerase (EC 5.1.3.1), encoded by EGBHEG_09675 or EGBHEG_19430 or EGBHEG_25675.